1382926.3 (emmamglass/Bacterial_Pathogens_GENRE_Database): Folate biosynthesis
Organism: Helicobacter pylori oki828
19 reactions and 15 genes.
The model file names no subsystems; reactions are grouped by the subsystem or pathway that their identifiers have in BiGG, VMH, KEGG or MetaCyc, so a group may be only a fragment of its pathway.
Identifiers like hpye:HPOKI154_01590 are KEGG genes, often of other species, which seem to stand in for this genome's matching genes.

reaction | equation | compartment | EC | gene rule | PMID
Aminodeoxychorismate Synthase | L-Glutamine + Chorismate ⇌ ADC + L-Glutamate | cytosol | 2.6.1.85 | hpye:HPOKI154_01590 | -
Folylpolyglutamate synthase | ATP + L-Glutamate + Tetrahydrofolate ⇌ THF-L-glutamate + ADP + Phosphate + H+ | cytosol | 6.3.2.17 | hpyh:HPOKI828_00220 | -
Tetrahydrofolyl-[Glu](n):L-glutamate gamma-ligase (ADP-forming) | ATP + L-Glutamate ⇌ ADP + Phosphate + THF-L-glutamate | cytosol | 6.3.2.17 | hpyh:HPOKI828_00220 | -
7,8-dihydrofolate synthetase | Dihydropteroate + ATP + L-Glutamate → Dihydrofolate + ADP + Phosphate + H+ | cytosol | 6.3.2.12, 6.3.2.17 | hpyh:HPOKI828_00220 | -
Aminodeoxychorismate Lyase | ADC → ABEE + Pyruvate + H+ | cytosol | 4.1.3.38 | hpye:HPOKI154_01590 | -
(2-amino-4-hydroxy-7,8-dihydropteridin-6-yl)methyl-diphosphate:4-aminobenzoate 2-amino-4-hydroxydihydropteridine-6-methenyltransferase | ABEE + 2-Amino-4-hydroxy-6-hydroxymethyl-7-8-dihydropteridinediphosphate → PPi + Dihydropteroate | cytosol | 2.5.1.15 | hpyh:HPOKI828_06205 | -
2-Amino-4-hydroxy-6-hydroxymethyl-7,8-dihydropteridine:4- | ABEE + 6-hydroxymethyl dihydropterin ⇌ H2O + Dihydropteroate | cytosol | 2.5.1.15 | hpyh:HPOKI828_06205 | -
Molybdenum Cofactor Biosynthesis Protein 1 | H2O + GTP → 8-amino-2,12,12-trihydroxy-4,4a,5a,6,9,10,11,11a,12,12a-decahydro-[1,3,2]dioxaphosphinino[4',5':5,6]pyrano[3,2-g]pteridine 2-oxide + PPi + H+ | cytosol | 4.1.99.18 | pfu:PF0090 or hpye:HPOKI154_03910 | -
Gtp 8,9-Hydrolase | H2O + GTP → Formamidopyrimidine nucleoside triphosphate + H+ | cytosol | 3.5.4.16 | hpyh:HPOKI828_04875 or wsu:WS2117 or hef:HPF16_0907 | -
Formamidopyrimidine Nucleoside Triphosphate Amidohydrolase | H2O + Formamidopyrimidine nucleoside triphosphate ⇌ 2,5-Diaminopyrimidine nucleoside triphosphate + Formate + H+ | cytosol | 3.5.4.16 | hpyh:HPOKI828_04875 or wsu:WS2117 or hef:HPF16_0907 | -
2,5-Diaminopyrimidine Nucleoside Triphosphate Mutase | 2,5-Diaminopyrimidine nucleoside triphosphate ⇌ 2,5-Diamino-6-(5'-triphosphoryl-3',4'-trihydroxy-2'-oxopentyl)- amino-4-oxopyrimidine | cytosol | 3.5.4.16 | hpyh:HPOKI828_04875 or wsu:WS2117 or hef:HPF16_0907 | -
2-Amino-4-Hydroxy-6-(Erythro-1,2,3-Trihydroxypropyl) Dihydropteridine Triphosphate Hydrolase | 2,5-Diamino-6-(5'-triphosphoryl-3',4'-trihydroxy-2'-oxopentyl)- amino-4-oxopyrimidine → H2O + 7,8-Dihydroneopterin 3'-triphosphate | cytosol | 3.5.4.16 | hpyh:HPOKI828_04875 or wsu:WS2117 or hef:HPF16_0907 | -
2-Amino-4-Hydroxy-6-(Erythro-1,2,3-Trihydroxypropyl) Dihydropteridine Triphosphate Lyase | 7,8-Dihydroneopterin 3'-triphosphate ⇌ Triphosphate + 6-Pyruvoyltetrahydropterin | cytosol | 4.2.3.12 | hpye:HPOKI154_00385 or hpye:HPOKI154_04735 | -
7,8-Dihydroneopterin 3'-Triphosphate Acetaldehyde-Lyase (6-Carboxy-5,6,7,8-Tetrahydropterin And Triphosphate-Forming) | H2O + 7,8-Dihydroneopterin 3'-triphosphate ⇌ 2-amino-4-oxo-3,4,5,6,7,8-hexahydropteridine-6-carboxylate + H+ + Acetaldehyde + Triphosphate | cytosol | 4.1.2.50 | hpye:HPOKI154_00385 or hpye:HPOKI154_04735 | -
Dihydroneopterin triphosphate pyrophosphatase | H2O + 7,8-Dihydroneopterin 3'-triphosphate → Dihydroneopterin phosphate + PPi + H+ | cytosol | 3.6.1.-, 3.6.1.67 | rev:HUE57_15185 | -
7-carboxy-7-carbaguanine:ammonia ligase (ADP-forming) | 2-amino-4-oxo-4,7-dihydro-3H-pyrrolo[2,3-d]pyrimidine-5-carboxylate + ATP + NH3 → 7-Cyano-7-deazaguanine + H2O + ADP + Phosphate + H+ | cytosol | 6.3.4.20 | hpyh:HPOKI828_03255 | -
7-Aminomethyl-7-Carbaguanine:Nadp+ Oxidoreductase | 2 NADP + Base Q ⇌ 7-Cyano-7-deazaguanine + 2 NADPH + 3 H+ | cytosol | 1.7.1.13 | hpyd:HPOKI128_06955 | -
Dihydroneopterin Aldolase | Dihydroneopterin ⇌ Glycolaldehyde + 6-hydroxymethyl dihydropterin | cytosol | 4.1.2.25 | hpu:HPCU_07610 | -
2-amino-4-hydroxy-6-hydroxymethyldihydropteridine diphosphokinase | 6-hydroxymethyl dihydropterin + ATP ⇌ 2-Amino-4-hydroxy-6-hydroxymethyl-7-8-dihydropteridinediphosphate + AMP + 2 H+ | cytosol | 2.7.6.3 | hex:HPF57_0463 | -